One subsystem of Path2Models BMID000000142121, a genome-scale metabolic model of Bacillus subtilis XF-1: 1 reaction and 6 genes.
The model assigns no subsystems; reactions are grouped by the KEGG pathway of their KEGG reaction, so a group may be only a fragment of its pathway. Arrows are two-way because the pipeline did not curate directions.

- H(+) + malonyl-CoA(5-) + ADP + phosphate <=> acetyl-CoA(4-) + ATP + bicarbonate in the intracellular. Acetyl-CoA:carbon-dioxide ligase (ADP-forming) (EC 6.4.1.2), encoded by C663_1880 or C663_1881 or C663_2317 or C663_2318 or C663_2765 or C663_2766.

Subsystem: Tetracycline biosynthesis